Model Exported from COBRA Toolbox (hongzhonglu/yeast_GEM_multi_omics_analysis): genome-scale metabolic model of Saccharomyces cerevisiae S288C
File BY4741_Unstressed_1784042189_BY37.xml in the GitHub repository hongzhonglu/yeast_GEM_multi_omics_analysis.

The model has 2741 reactions, 2383 metabolites and 850 genes. Metabolites by compartment: cytoplasm 2383.

Subsystems (reactions, genes):
- Exchange reaction: 273, 0
- Transport [c, e]: 195, 87
- SLIME reaction: 188, 0
- Glycerolipid metabolism: 182, 25
- Glycerophospholipid metabolism: 141, 23
- Transport [c, m]: 105, 23
- Inositol phosphate metabolism: 82, 12
- Purine metabolism: 79, 49
- Sphingolipid metabolism: 79, 10
- Transport [erm, lp]: 78, 0
- Transport [c, erm]: 72, 3
- Pyrimidine metabolism: 56, 32
- Transport [ce, erm]: 52, 1
- Transport [c, n]: 49, 0
- Transport [c, v]: 48, 18
- Transport [er, g]: 40, 0
- Transport [erm, vm]: 40, 0
- Transport [c, lp]: 34, 0
- Glycine, serine and threonine metabolism: 33, 23
- Steroid biosynthesis: 32, 17
- Transport [erm, gm]: 32, 2
- Transport [c, p]: 31, 4
- Transport [c, ce]: 30, 5
- Transport [erm, mm]: 30, 0
- Biosynthesis of unsaturated fatty acids: 29, 8
- Transport [c, er]: 28, 4
- tRNA metabolism: 26, 27
- Glycolysis / gluconeogenesis: 25, 42
- Fatty acid ester pathway: 24, 22
- Cysteine and methionine metabolism: 23, 26
- Arginine and proline metabolism: 23, 14
- Valine, leucine and isoleucine metabolism: 22, 11
- Terpenoid backbone biosynthesis: 22, 11
- Phenylalanine, tyrosine and tryptophan biosynthesis: 18, 13
- Nicotinate and nicotinamide metabolism: 18, 18
- Complex alcohol metabolism: 17, 14
- Fatty acid biosynthesis: 17, 10
- Citrate cycle (TCA cycle): 17, 21
- Alanine, aspartate and glutamate metabolism: 15, 18
- N-glycan biosynthesis: 15, 25
- Transport [c, g]: 15, 3
- Pyruvate metabolism: 14, 18
- Folate biosynthesis: 14, 10
- Transport [c, vm]: 14, 1
- Transport [c, mm]: 14, 0
- Sulfur metabolism: 13, 12
- Pentose phosphate pathway: 13, 19
- Fatty acid degradation: 13, 4
- Glutathione metabolism: 13, 22
- Thiamine metabolism: 13, 8
- Riboflavin metabolism: 12, 13
- Porphyrin and chlorophyll metabolism: 12, 20
- Oxidative phosphorylation: 12, 55
- Histidine metabolism: 11, 8
- Tryptophan metabolism: 11, 11
- Vitamin b6 metabolism: 11, 7
- Starch and sucrose metabolism: 10, 27
- Tyrosine metabolism: 10, 7
- Sphingoglycolipid metabolism: 10, 3
- Dipeptidases: 10, 2
- Lysine metabolism: 9, 13
- Pantothenate and coa biosynthesis: 9, 10
- One carbon pool by folate: 9, 9
- Arginine biosynthesis: 9, 7
- Glyoxylate and dicarboxylate metabolism: 9, 5
- Growth: 9, 0
- Alternate carbon metabolism: 8, 5
- Transport [erm, n]: 8, 0
- Transport [vm, gm]: 8, 0
- Transport [vm, ce]: 8, 0
- Fructose and mannose metabolism: 7, 9
- Amino sugar and nucleotide sugar metabolism: 6, 9
- Nitrogen metabolism: 6, 2
- Transport [c, gm]: 6, 0
- Methylglyoxal metabolism: 6, 6
- Ubiquinone and other terpenoid-quinone biosynthesis: 5, 3
- Galactose metabolism: 5, 2
- Transport [erm, er]: 5, 1
- Transport [p, m]: 5, 0
- Butanoate metabolism: 4, 5
- Phosphatidylinositol signaling system: 4, 1
- Phenylalanine metabolism: 4, 7
- Beta-alanine metabolism: 4, 3
- Pentose and glucuronate interconversions: 4, 1
- Transport [m, mm]: 4, 2
- Glycosylphosphatidylinositol (gpi)-anchor biosynthesis: 3, 4
- Biotin metabolism: 2, 1
- Cellular response to anaerobic conditions: 2, 1
- C5-branched dibasic acid metabolism: 2, 0
- Superoxide metabolism: 2, 2
- Taurine and hypotaurine metabolism: 2, 0
- Propanoate metabolism: 1, 0
- Transport [m, v]: 1, 2

Biomass reaction biomass pseudoreaction: 55.3 ATP + 55.3 H2O + lipid + protein + carbohydrate + RNA + DNA + cofactor + ion => 55.3 ADP + biomass + 55.3 H+ + 55.3 phosphate